2025-01-21-gap-filled-all-independent (C-CoMP-STC/GEM-mit1002): Tryptophan metabolism
Organism: an organism or community that the file does not name
5 reactions and 3 genes.
The model file names no subsystems; reactions are grouped by the subsystem or pathway that their identifiers have in BiGG, VMH, KEGG or MetaCyc, so a group may be only a fragment of its pathway.

1. 3-Hydroxy-L-kynurenine hydrolase, EC 3.7.1.3
   H2O + 3-Hydroxy-L-kynurenine -> L-Alanine + H+ + 3-Hydroxyanthranilate  (cytosol)
   Genes: 1609_gene
   Rhea 25146; KEGG R02668; MetaNetX MNXR100656

2. L-Kynurenine hydrolase, EC 3.7.1.3
   H2O + L-Kynurenine <-> L-Alanine + H+ + Anthranilate  (cytosol)
   Genes: 1609_gene
   Rhea 16814, 16816; KEGG R00987; MetaNetX MNXR100946

3. Indole-3-acetamide amidohydrolase, EC 3.5.1.4
   H2O + Indole-3-acetamide -> NH3 + Indoleacetate  (cytosol)
   Genes: 3639_gene
   Rhea 34372, 34374; KEGG R03096; MetaNetX MNXR95814

4. L-tryptophan:oxygen 2,3-oxidoreductase (decyclizing), EC 1.13.11.11, 1.13.11.52
   O2 + L-Tryptophan -> N-Formylkynurenine  (cytosol)
   Genes: 1122_gene
   Rhea 24539; KEGG R00678; MetaNetX MNXR104944, MNXR140843

5. rxn02989
   2-Amino-3-carboxymuconate semialdehyde -> H2O + Quinolinate  (cytosol)
   Rhea 25150; KEGG R04293; MetaNetX MNXR121824, MNXR103396

Genes: 1609_gene, 3639_gene, 1122_gene